AGORA2 Enterobacter cloacae subsp cloacae 08XA1: Others
Organism: Enterobacter cloacae subsp cloacae 08XA1
5 reactions and 9 genes.

reaction | equation | compartment | EC | gene rule | PMID
DHBS: 2,3-dihydroxybenzoate adenylate synthase | 2,3-Dihydroxybenzoate + ATP + H+ -> (2,3-Dihydroxybenzoyl)adenylate + Diphosphate | cytosol | 2.7.7.58 | A965_RS0102045 | -
MALDC: Malonate decarboxylase | Malonate + H+ -> Acetate + CO2 | cytosol | 4.1.1.89 | A965_RS0116725 and A965_RS0116720 and A965_RS0116710 and unknown genes and A965_RS0116730 and unknown gene | -
PRODTHLOX: NADPH protein-disulfide oxidoreductase | NADP+ + Protein dithiol <-> H+ + NADPH + Protein disulfide | cytosol | - | A965_RS0114925 | -
TPRDPCOAS: triphosphoribosyl-dephospho-CoA synthase | ATP + Dephospho-CoA + H+ <-> Adenine + 2-(5-triphosphoribosyl)-3-dephospho-CoA | cytosol | - | A965_RS0110385 or upp [WP_003860560.1] | -
TRDOXOX: Peptide-methionine thioredoxin-disulfide S-oxidoreductase | H2O + Peptide-L-methionine + Oxidized thioredoxin <-> Peptide-L-methionine (R)-S-oxide + Reduced thioredoxin | cytosol | - | A965_RS0121045 | -

Genes: A965_RS0102045, A965_RS0116725, A965_RS0116720, A965_RS0116710, A965_RS0116730, A965_RS0114925, A965_RS0110385, upp, A965_RS0121045